Carbon metabolism - Limnoglobus roseus
KEGG pathway lrs01200
Organism: Limnoglobus roseus (Prokaryotes > Bacteria > Planctomycetota > Limnoglobus)
Projected from a reference pathway through KEGG orthologs, so not all of it need apply to this organism.
Class: Pathway map

[Pentose phosphate pathway (Pentose phosphate cycle) (module M00004, complete in this genome)]
1. beta-D-Glucose 6-phosphate => D-Glucono-1,5-lactone 6-phosphate. beta-D-Glucose 6-phosphate + NADP+ <=> D-Glucono-1,5-lactone 6-phosphate + NADPH + H+ (R02736, EC 1.1.1.363, 1.1.1.49). Catalysed by glucose-6-phosphate 1-dehydrogenase: zwf (PX52LOC_05502). Alternatively: beta-D-Glucose 6-phosphate + NAD+ <=> D-Glucono-1,5-lactone 6-phosphate + NADH + H+ (R10907, EC 1.1.1.363). Catalysed by glucose-6-phosphate 1-dehydrogenase: zwf.
2. D-Glucono-1,5-lactone 6-phosphate => 6-Phospho-D-gluconate. D-Glucono-1,5-lactone 6-phosphate + H2O <=> 6-Phospho-D-gluconate (R02035, EC 3.1.1.31). Catalysed by 6-phosphogluconolactonase: PX52LOC_01099, PX52LOC_06159.
3. 6-Phospho-D-gluconate => D-Ribulose 5-phosphate. 6-Phospho-D-gluconate + NADP+ <=> D-Ribulose 5-phosphate + CO2 + NADPH + H+ (R01528, EC 1.1.1.44). Catalysed by 6-phosphogluconate dehydrogenase: PX52LOC_02765, gnd (PX52LOC_02898). Alternatively: 6-Phospho-D-gluconate + NAD+ <=> D-Ribulose 5-phosphate + CO2 + NADH + H+ (R10221, EC 1.1.1.343). Catalysed by 6-phosphogluconate dehydrogenase: PX52LOC_02765, gnd.
4. D-Ribulose 5-phosphate <=> D-Xylulose 5-phosphate (R01529, EC 5.1.3.1). Catalysed by ribulose-phosphate 3-epimerase: rpe (PX52LOC_05124), PX52LOC_07276.
5. From the product of step 3: D-Ribulose 5-phosphate <=> D-Ribose 5-phosphate. D-Ribose 5-phosphate <=> D-Ribulose 5-phosphate (R01056, EC 5.3.1.6). Catalysed by ribose 5-phosphate isomerase A: PX52LOC_00239; ribose 5-phosphate isomerase B: rpiB (PX52LOC_03033).
6. D-Ribose 5-phosphate + D-Xylulose 5-phosphate <=> Sedoheptulose 7-phosphate + D-Glyceraldehyde 3-phosphate. Sedoheptulose 7-phosphate + D-Glyceraldehyde 3-phosphate <=> D-Ribose 5-phosphate + D-Xylulose 5-phosphate (R01641, EC 2.2.1.1). Catalysed by transketolase: tkt (PX52LOC_04046).
7. Sedoheptulose 7-phosphate + D-Glyceraldehyde 3-phosphate <=> D-Erythrose 4-phosphate + D-Fructose 6-phosphate (R08575, EC 2.2.1.2). Catalysed by transaldolase: PX52LOC_08210.
8. D-Erythrose 4-phosphate + D-Xylulose 5-phosphate <=> D-Fructose 6-phosphate + D-Glyceraldehyde 3-phosphate. D-Fructose 6-phosphate + D-Glyceraldehyde 3-phosphate <=> D-Erythrose 4-phosphate + D-Xylulose 5-phosphate (R01067, EC 2.2.1.1). Catalysed by transketolase: tkt.
9. D-Fructose 6-phosphate <=> alpha-D-Glucose 6-phosphate. alpha-D-Glucose 6-phosphate <=> D-Fructose 6-phosphate (R13199, EC 5.3.1.9). Catalysed by glucose-6-phosphate isomerase: PX52LOC_00820, PX52LOC_08201.
10. alpha-D-Glucose 6-phosphate <=> beta-D-Glucose 6-phosphate (R02739, EC 5.3.1.9). Catalysed by glucose-6-phosphate isomerase: PX52LOC_00820, PX52LOC_08201.

[Citrate cycle (TCA cycle, Krebs cycle) (module M00009, complete in this genome)]
1. Acetyl-CoA + Oxaloacetate <=> Citrate. Citrate + CoA <=> Acetyl-CoA + H2O + Oxaloacetate (R00351, EC 2.3.3.1, 2.3.3.5). Catalysed by citrate synthase: PX52LOC_00754.
2. Citrate => Isocitrate. Citrate <=> cis-Aconitate + H2O (R01325, EC 4.2.1.3). Catalysed by aconitate hydratase: acnA (PX52LOC_08170). Then: Isocitrate <=> cis-Aconitate + H2O (R01900, EC 4.2.1.3). Catalysed by aconitate hydratase: acnA. Alternatively: Citrate <=> Isocitrate (R01324, EC 4.2.1.3). Catalysed by aconitate hydratase: acnA.
3. Isocitrate => 2-Oxoglutarate. Isocitrate + NADP+ <=> Oxalosuccinate + NADPH + H+ (R01899, EC 1.1.1.42). Catalysed by isocitrate dehydrogenase: PX52LOC_01084. Then: Oxalosuccinate <=> 2-Oxoglutarate + CO2 (R00268, EC 1.1.1.42). Catalysed by isocitrate dehydrogenase: PX52LOC_01084. Alternatively: Isocitrate + NADP+ <=> 2-Oxoglutarate + CO2 + NADPH + H+ (R00267, EC 1.1.1.42). Catalysed by isocitrate dehydrogenase: PX52LOC_01084. Alternatively: Isocitrate + NAD+ <=> 2-Oxoglutarate + CO2 + NADH + H+ (R00709, EC 1.1.1.41). Catalysed by isocitrate dehydrogenase (NAD+): PX52LOC_05439, PX52LOC_05448.
4. 2-Oxoglutarate + Enzyme N6-(lipoyl)lysine => [Dihydrolipoyllysine-residue succinyltransferase] S-succinyldihydrolipoyllysine. 2-Oxoglutarate + Thiamin diphosphate <=> 3-Carboxy-1-hydroxypropyl-ThPP + CO2 (R00621, EC 1.2.4.2). Catalysed by 2-oxoglutarate dehydrogenase E1 component: PX52LOC_06034. Then: 3-Carboxy-1-hydroxypropyl-ThPP + Enzyme N6-(lipoyl)lysine <=> [Dihydrolipoyllysine-residue succinyltransferase] S-succinyldihydrolipoyllysine + Thiamin diphosphate (R03316, EC 1.2.4.2). Catalysed by 2-oxoglutarate dehydrogenase E1 component: PX52LOC_06034. Alternatively: 2-Oxoglutarate + Enzyme N6-(lipoyl)lysine <=> [Dihydrolipoyllysine-residue succinyltransferase] S-succinyldihydrolipoyllysine + CO2 (R01700, EC 1.2.4.2). Catalysed by 2-oxoglutarate dehydrogenase E1 component: PX52LOC_06034.
5. [Dihydrolipoyllysine-residue succinyltransferase] S-succinyldihydrolipoyllysine => Succinyl-CoA + Enzyme N6-(dihydrolipoyl)lysine. Succinyl-CoA + Enzyme N6-(dihydrolipoyl)lysine <=> CoA + [Dihydrolipoyllysine-residue succinyltransferase] S-succinyldihydrolipoyllysine (R02570, EC 2.3.1.61). Catalysed by 2-oxoglutarate dehydrogenase E2 component (dihydrolipoamide succinyltransferase): PX52LOC_06033.
6. Enzyme N6-(dihydrolipoyl)lysine => Enzyme N6-(lipoyl)lysine. Enzyme N6-(dihydrolipoyl)lysine + NAD+ <=> Enzyme N6-(lipoyl)lysine + NADH + H+ (R07618, EC 1.8.1.4). Catalysed by dihydrolipoyl dehydrogenase: lpdA_1 (PX52LOC_05462), lpdA_2 (PX52LOC_06032).
- Alternative to steps 4-5: 2-Oxoglutarate <=> Succinyl-CoA. 2 Reduced ferredoxin + Succinyl-CoA + CO2 + 2 H+ <=> 2 Oxidized ferredoxin + 2-Oxoglutarate + CoA (R01197, EC 1.2.7.11, 1.2.7.3). Catalysed by 2-oxoglutarate/2-oxoacid ferredoxin oxidoreductase subunit alpha: PX52LOC_04284; 2-oxoglutarate/2-oxoacid ferredoxin oxidoreductase subunit beta: PX52LOC_04285.
7. Succinyl-CoA <=> Succinate. ATP + Succinate + CoA <=> ADP + Orthophosphate + Succinyl-CoA (R00405, EC 6.2.1.5). Catalysed by succinyl-CoA synthetase alpha subunit: PX52LOC_01595; succinyl-CoA synthetase beta subunit: PX52LOC_01597.
8. Succinate <=> Fumarate. Quinone + Succinate <=> Hydroquinone + Fumarate (R02164, EC 1.3.5.1). Catalysed by succinate dehydrogenase flavoprotein subunit: sdhA (PX52LOC_08162); succinate dehydrogenase iron-sulfur subunit: PX52LOC_08163; succinate dehydrogenase cytochrome b subunit: PX52LOC_08161.
9. Fumarate <=> (S)-Malate. (S)-Malate <=> Fumarate + H2O (R01082, EC 4.2.1.2). Catalysed by fumarate hydratase, class II: fumC (PX52LOC_07388).
10. (S)-Malate <=> Oxaloacetate. (S)-Malate + NAD+ <=> Oxaloacetate + NADH + H+ (R00342, EC 1.1.1.37). Catalysed by malate dehydrogenase: PX52LOC_05875.

[Glycolysis, core module involving three-carbon compounds (module M00002, complete in this genome)]
1. Glycerone phosphate <=> D-Glyceraldehyde 3-phosphate. D-Glyceraldehyde 3-phosphate <=> Glycerone phosphate (R01015, EC 5.3.1.1). Catalysed by triosephosphate isomerase (TIM): PX52LOC_04232.
2. D-Glyceraldehyde 3-phosphate <=> 3-Phospho-D-glyceroyl phosphate. D-Glyceraldehyde 3-phosphate + Orthophosphate + NAD+ <=> 3-Phospho-D-glyceroyl phosphate + NADH + H+ (R01061, EC 1.2.1.12). Catalysed by glyceraldehyde 3-phosphate dehydrogenase (phosphorylating): PX52LOC_01074.
3. 3-Phospho-D-glyceroyl phosphate <=> 3-Phospho-D-glycerate. ATP + 3-Phospho-D-glycerate <=> ADP + 3-Phospho-D-glyceroyl phosphate (R01512, EC 2.7.2.3). Catalysed by phosphoglycerate kinase: pgk (PX52LOC_01073).
4. 3-Phospho-D-glycerate <=> 2-Phospho-D-glycerate. 2-Phospho-D-glycerate <=> 3-Phospho-D-glycerate (R01518, EC 5.4.2.12). Catalysed by 2,3-bisphosphoglycerate-independent phosphoglycerate mutase: PX52LOC_01457, PX52LOC_08202.
5. 2-Phospho-D-glycerate <=> Phosphoenolpyruvate. 2-Phospho-D-glycerate <=> Phosphoenolpyruvate + H2O (R00658, EC 4.2.1.11). Catalysed by enolase 1/2/3: PX52LOC_07155.
6. Phosphoenolpyruvate => Pyruvate. ATP + Pyruvate <=> ADP + Phosphoenolpyruvate (R00200, EC 2.7.1.40). Catalysed by pyruvate kinase: pyk (PX52LOC_07406).

[Glycine cleavage system (module M00621, complete in this genome)]
1. Glycine + Lipoylprotein <=> [Protein]-S8-aminomethyldihydrolipoyllysine + CO2 (R03425, EC 1.4.4.2). Catalysed by glycine cleavage system P protein (glycine dehydrogenase): PX52LOC_03058.
2. [Protein]-S8-aminomethyldihydrolipoyllysine + Tetrahydrofolate <=> Dihydrolipoylprotein + 5,10-Methylenetetrahydrofolate + Ammonia (R04125, EC 2.1.2.10). Catalysed by glycine cleavage system T protein (aminomethyltransferase): PX52LOC_00065.
3. Dihydrolipoylprotein => Lipoylprotein. Dihydrolipoylprotein + NAD+ <=> Lipoylprotein + NADH + H+ (R03815, EC 1.8.1.4). Catalysed by dihydrolipoyl dehydrogenase: lpdA_1, lpdA_2.
4. From the substrate of step 2: Glycine + Tetrahydrofolate => Ammonia + 5,10-Methylenetetrahydrofolate. Glycine + Tetrahydrofolate + NAD+ <=> 5,10-Methylenetetrahydrofolate + Ammonia + CO2 + NADH + H+ (R01221, EC 1.4.1.27). Catalysed by glycine cleavage system P protein (glycine dehydrogenase): PX52LOC_03058; dihydrolipoyl dehydrogenase: lpdA_1, lpdA_2; glycine cleavage system T protein (aminomethyltransferase): PX52LOC_00065; glycine cleavage system H protein: PX52LOC_00064, PX52LOC_03433.

[Cysteine biosynthesis, serine => cysteine (module M00021, complete in this genome)]
1. L-Serine => O-Acetyl-L-serine. L-Serine + Acetyl-CoA <=> O-Acetyl-L-serine + CoA (R00586, EC 2.3.1.30). Catalysed by serine O-acetyltransferase: PX52LOC_01083.
2. O-Acetyl-L-serine + Hydrogen sulfide => L-Cysteine. O-Acetyl-L-serine + Hydrogen sulfide <=> L-Cysteine + Acetate (R00897, EC 2.5.1.47). Catalysed by cysteine synthase: PX52LOC_03132, cysK (PX52LOC_04312).

[Glycolysis (Embden-Meyerhof pathway), glucose => pyruvate (module M00001, partly present)]
1. alpha-D-Glucose => alpha-D-Glucose 6-phosphate. ATP + alpha-D-Glucose <=> ADP + alpha-D-Glucose 6-phosphate (R01786, EC 2.7.1.2). Catalysed by glucokinase: PX52LOC_06461, PX52LOC_06463, PX52LOC_06816. Alternatively: Polyphosphate + alpha-D-Glucose <=> Polyphosphate + alpha-D-Glucose 6-phosphate (R02189, EC 2.7.1.63). Catalysed by polyphosphate glucokinase: PX52LOC_07460.
2. alpha-D-Glucose 6-phosphate <=> D-Fructose 6-phosphate. Reaction R13199 (PX52LOC_00820, PX52LOC_08201), as in step 9 of module M00004.
3. D-Fructose 6-phosphate => D-Fructose 1,6-bisphosphate. ATP + D-Fructose 6-phosphate <=> ADP + D-Fructose 1,6-bisphosphate (R00756, EC 2.7.1.11). Catalysed by 6-phosphofructokinase 1: PX52LOC_07470; ATP-dependent phosphofructokinase / diphosphate-dependent phosphofructokinase: PX52LOC_00875.
4. D-Fructose 1,6-bisphosphate <=> Glycerone phosphate + D-Glyceraldehyde 3-phosphate. Reaction R01068. No gene is listed for this step.
5. Glycerone phosphate <=> D-Glyceraldehyde 3-phosphate. Reaction R01015 (PX52LOC_04232), as in step 1 of module M00002.
6. D-Glyceraldehyde 3-phosphate <=> 3-Phospho-D-glyceroyl phosphate. Reaction R01061 (PX52LOC_01074), as in step 2 of module M00002.
7. 3-Phospho-D-glyceroyl phosphate <=> 3-Phospho-D-glycerate. Reaction R01512 (pgk), as in step 3 of module M00002.
8. 3-Phospho-D-glycerate <=> 2-Phospho-D-glycerate. Reaction R01518 (PX52LOC_01457, PX52LOC_08202), as in step 4 of module M00002.
9. 2-Phospho-D-glycerate <=> Phosphoenolpyruvate. Reaction R00658 (PX52LOC_07155), as in step 5 of module M00002.
10. Phosphoenolpyruvate => Pyruvate. Reaction R00200 (pyk), as in step 6 of module M00002.

[Reductive citrate cycle (Arnon-Buchanan cycle) (module M00173, partly present)]
1. Acetyl-CoA <=> Pyruvate. 2 Reduced ferredoxin + Acetyl-CoA + CO2 + 2 H+ <=> 2 Oxidized ferredoxin + Pyruvate + CoA (R01196, EC 1.2.7.1, 1.2.7.11). Catalysed by pyruvate ferredoxin oxidoreductase gamma subunit: PX52LOC_02380; 2-oxoglutarate/2-oxoacid ferredoxin oxidoreductase subunit alpha: PX52LOC_04284; 2-oxoglutarate/2-oxoacid ferredoxin oxidoreductase subunit beta: PX52LOC_04285.
2. Pyruvate => Phosphoenolpyruvate. ATP + Pyruvate + Orthophosphate <=> AMP + Phosphoenolpyruvate + Diphosphate (R00206, EC 2.7.9.1). Catalysed by pyruvate, orthophosphate dikinase: PX52LOC_04273.
3. Phosphoenolpyruvate => Oxaloacetate. Orthophosphate + Oxaloacetate <=> H2O + Phosphoenolpyruvate + CO2 (R00345, EC 4.1.1.31). Catalysed by phosphoenolpyruvate carboxylase: PX52LOC_07471.
- Alternative to steps 2-3: Pyruvate => Oxaloacetate. ATP + Pyruvate + HCO3- <=> ADP + Orthophosphate + Oxaloacetate (R00344, EC 6.4.1.1). Catalysed by pyruvate carboxylase: PX52LOC_05454.
4. Oxaloacetate <=> (S)-Malate. Reaction R00342 (PX52LOC_05875), as in step 10 of module M00009.
5. (S)-Malate <=> Fumarate. Reaction R01082 (fumC), as in step 9 of module M00009.
6. Fumarate <=> Succinate. Reaction R02164 (sdhA, PX52LOC_08163, PX52LOC_08161), as in step 8 of module M00009.
7. Succinate <=> Succinyl-CoA. Reaction R00405 (PX52LOC_01595, PX52LOC_01597), as in step 7 of module M00009.
8. Succinyl-CoA <=> 2-Oxoglutarate. Reaction R01197 (PX52LOC_04284, PX52LOC_04285), as in the alternative to steps 4-5 of module M00009.
9. 2-Oxoglutarate <=> Isocitrate. Reaction R00267 (PX52LOC_01084), as in step 3 of module M00009.
10. Isocitrate => cis-Aconitate. Reaction R01900 (acnA), as in step 2 of module M00009.
11. cis-Aconitate => Citrate. Reaction R01325 (acnA), as in step 2 of module M00009.
12. Citrate => (3S)-Citryl-CoA. Reaction R01322. No gene is listed for this step.
13. (3S)-Citryl-CoA => Oxaloacetate + Acetyl-CoA. Reaction R00354. No gene is listed for this step.

[Formaldehyde assimilation, serine pathway (module M00346, partly present)]
1. Glycine => L-Serine. 5,10-Methylenetetrahydrofolate + Glycine + H2O <=> Tetrahydrofolate + L-Serine (R00945, EC 2.1.2.1). Catalysed by glycine hydroxymethyltransferase: glyA (PX52LOC_04217).
2. L-Serine => Hydroxypyruvate. L-Serine + Glyoxylate <=> Hydroxypyruvate + Glycine (R00588, EC 2.6.1.45). Catalysed by alanine-glyoxylate transaminase / serine-glyoxylate transaminase / serine-pyruvate transaminase: PX52LOC_03862.
3. Hydroxypyruvate => D-Glycerate. Reaction R01388. No gene is listed for this step.
4. D-Glycerate => 2-Phospho-D-glycerate. D-Glycerate + ATP <=> 2-Phospho-D-glycerate + ADP (R08572, EC 2.7.1.165). Catalysed by glycerate 2-kinase: PX52LOC_00464.
5. 2-Phospho-D-glycerate <=> Phosphoenolpyruvate. Reaction R00658 (PX52LOC_07155), as in step 5 of module M00002.
6. Phosphoenolpyruvate => Oxaloacetate. Reaction R00345 (PX52LOC_07471), as in step 3 of module M00173.
7. Oxaloacetate <=> (S)-Malate. Reaction R00342 (PX52LOC_05875), as in step 10 of module M00009.
8. (S)-Malate => L-Malyl-CoA. Reaction R01256. No gene is listed for this step.
9. L-Malyl-CoA <=> Glyoxylate. Reaction R00473. No gene is listed for this step.
10. Glyoxylate => Glycine. Reaction R00588 (PX52LOC_03862), as in step 2 of module M00346.

[Photorespiration (module M00532, partly present)]
1. D-Ribulose 1,5-bisphosphate => 2-Phosphoglycolate + 3-Phospho-D-glycerate. Reaction R03140. No gene is listed for this step.
2. 2-Phosphoglycolate => Glycolate. Reaction R01334. No gene is listed for this step.
3. Glycolate + Oxygen => Glyoxylate + Hydrogen peroxide. Reaction R00475. No gene is listed for this step.
4. Hydrogen peroxide => Oxygen. 2 Hydrogen peroxide <=> Oxygen + 2 H2O (R00009, EC 1.11.1.6). Catalysed by catalase: PX52LOC_04478, PX52LOC_04615, PX52LOC_07361, PX52LOC_07758.
5. From the product of step 3: Glyoxylate + L-Glutamate => 2-Oxoglutarate + Glycine. Glycine + 2-Oxoglutarate <=> Glyoxylate + L-Glutamate (R00372, EC 2.6.1.44). Catalysed by alanine-glyoxylate transaminase / serine-glyoxylate transaminase / serine-pyruvate transaminase: PX52LOC_03862.
- Alternative to step 5: Glyoxylate => Glycine. L-Alanine + Glyoxylate <=> Pyruvate + Glycine (R00369, EC 2.6.1.44). Catalysed by alanine-glyoxylate transaminase / serine-glyoxylate transaminase / serine-pyruvate transaminase: PX52LOC_03862.
6. Glycine => L-Serine. Reaction R00945 (glyA), as in step 1 of module M00346.
7. L-Serine + Glyoxylate => Hydroxypyruvate + Glycine. Reaction R00588 (PX52LOC_03862), as in step 2 of module M00346.
8. Hydroxypyruvate => D-Glycerate. Reaction R01388 or R01392. No gene is listed for this step.
9. D-Glycerate => 3-Phospho-D-glycerate. Reaction R01514. No gene is listed for this step.
10. From the product of step 7: Glycine => Ammonia. Reaction R01221 (PX52LOC_03058, lpdA_1, lpdA_2, PX52LOC_00065, PX52LOC_00064, PX52LOC_03433), as in step 4 of module M00621.

[Semi-phosphorylative Entner-Doudoroff pathway, gluconate => glycerate-3P (module M00308, partly present)]
1. D-Gluconic acid => 2-Dehydro-3-deoxy-D-gluconate. Reaction R01538. No gene is listed for this step.
2. 2-Dehydro-3-deoxy-D-gluconate => 2-Dehydro-3-deoxy-6-phospho-D-gluconate. ATP + 2-Dehydro-3-deoxy-D-gluconate <=> ADP + 2-Dehydro-3-deoxy-6-phospho-D-gluconate (R01541, EC 2.7.1.45). Catalysed by 2-dehydro-3-deoxygluconokinase: PX52LOC_03540, PX52LOC_05510.
3. 2-Dehydro-3-deoxy-6-phospho-D-gluconate <=> D-Glyceraldehyde 3-phosphate + Pyruvate (R05605, EC 4.1.2.14). Catalysed by 2-dehydro-3-deoxyphosphogluconate aldolase / (4S)-4-hydroxy-2-oxoglutarate aldolase: PX52LOC_08199.
4. D-Glyceraldehyde 3-phosphate <=> 3-Phospho-D-glyceroyl phosphate. Reaction R01061 (PX52LOC_01074), as in step 2 of module M00002.
5. 3-Phospho-D-glyceroyl phosphate <=> 3-Phospho-D-glycerate. Reaction R01512 (pgk), as in step 3 of module M00002.

[Further reactions]
- Acetyl-CoA => Malonyl-CoA. ATP + Acetyl-CoA + HCO3- <=> ADP + Orthophosphate + Malonyl-CoA (R00742, EC 6.4.1.2). Catalysed by acetyl-CoA carboxylase, biotin carboxylase subunit: accC (PX52LOC_02058); acetyl-CoA carboxylase carboxyl transferase subunit alpha: PX52LOC_05506; acetyl-CoA carboxylase carboxyl transferase subunit beta: PX52LOC_01072; acetyl-CoA carboxylase biotin carboxyl carrier protein: PX52LOC_02059.
- 3-Hydroxypropionyl-CoA => Propenoyl-CoA. 3-Hydroxypropionyl-CoA <=> Propenoyl-CoA + H2O (R03045, EC 4.2.1.17). Catalysed by 3-hydroxyacyl-CoA dehydrogenase / enoyl-CoA hydratase / 3-hydroxybutyryl-CoA epimerase: PX52LOC_02896.
- Crotonoyl-CoA <=> (S)-3-Hydroxybutanoyl-CoA. (S)-3-Hydroxybutanoyl-CoA <=> Crotonoyl-CoA + H2O (R03026, EC 4.2.1.150, 4.2.1.17). Catalysed by short-chain-enoyl-CoA hydratase: PX52LOC_06087; 3-hydroxyacyl-CoA dehydrogenase / enoyl-CoA hydratase / 3-hydroxybutyryl-CoA epimerase: PX52LOC_02896.
- (S)-3-Hydroxybutanoyl-CoA <=> Acetoacetyl-CoA. (S)-3-Hydroxybutanoyl-CoA + NAD+ <=> Acetoacetyl-CoA + NADH + H+ (R01975, EC 1.1.1.35). Catalysed by 3-hydroxyacyl-CoA dehydrogenase / enoyl-CoA hydratase / 3-hydroxybutyryl-CoA epimerase: PX52LOC_02896.
- Acetoacetyl-CoA <=> Acetyl-CoA. 2 Acetyl-CoA <=> CoA + Acetoacetyl-CoA (R00238, EC 2.3.1.9). Catalysed by acetyl-CoA C-acetyltransferase: PX52LOC_02338.
- (R)-3-Hydroxybutanoyl-CoA <=> Crotonoyl-CoA. (R)-3-Hydroxybutanoyl-CoA <=> Crotonoyl-CoA + H2O (R03027, EC 4.2.1.55). Catalysed by 3-hydroxybutyryl-CoA dehydratase: PX52LOC_05370.
- CO2 <=> Formylmethanofuran. Formylmethanofuran + 2 Oxidized ferredoxin + H2O <=> Methanofuran + 2 Reduced ferredoxin + CO2 + 2 H+ (R03015, EC 1.2.7.12). Catalysed by formylmethanofuran dehydrogenase subunit A: PX52LOC_07050; formylmethanofuran dehydrogenase subunit B: PX52LOC_07049; formylmethanofuran dehydrogenase subunit C: PX52LOC_05026.
- Formylmethanofuran => 5-Formyl-5,6,7,8-tetrahydromethanopterin. Formylmethanofuran + 5,6,7,8-Tetrahydromethanopterin <=> Methanofuran + 5-Formyl-5,6,7,8-tetrahydromethanopterin (R03390, EC 2.3.1.101). Catalysed by formylmethanofuran--tetrahydromethanopterin N-formyltransferase: PX52LOC_00703, fhcD (PX52LOC_07047).
- 5-Formyl-5,6,7,8-tetrahydromethanopterin <=> 5,10-Methenyltetrahydromethanopterin. 5,10-Methenyltetrahydromethanopterin + H2O <=> 5-Formyl-5,6,7,8-tetrahydromethanopterin + H+ (R03464, EC 3.5.4.27). Catalysed by methenyltetrahydromethanopterin cyclohydrolase: mch (PX52LOC_02773).
- Acetate <=> Acetyl phosphate. ATP + Acetate <=> ADP + Acetyl phosphate (R00315, EC 2.7.2.1). Catalysed by acetate kinase: PX52LOC_03788, PX52LOC_07448, PX52LOC_07601.
- Acetate => Acetyl-CoA. ATP + Acetate + CoA <=> AMP + Diphosphate + Acetyl-CoA (R00235, EC 6.2.1.1). Catalysed by acetyl-CoA synthetase: PX52LOC_01488.
- 10-Formyltetrahydrofolate => 5,10-Methenyltetrahydrofolate. 5,10-Methenyltetrahydrofolate + H2O <=> 10-Formyltetrahydrofolate + H+ (R01655, EC 3.5.4.9). Catalysed by methylenetetrahydrofolate dehydrogenase (NADP+) / methenyltetrahydrofolate cyclohydrolase: PX52LOC_05137.
- 5,10-Methenyltetrahydrofolate => 5,10-Methylenetetrahydrofolate. 5,10-Methylenetetrahydrofolate + NADP+ <=> 5,10-Methenyltetrahydrofolate + NADPH (R01220, EC 1.5.1.5). Catalysed by methylenetetrahydrofolate dehydrogenase (NADP+) / methenyltetrahydrofolate cyclohydrolase: PX52LOC_05137.
- 5,10-Methylenetetrahydrofolate => 5-Methyltetrahydrofolate. 5-Methyltetrahydrofolate + NAD+ <=> 5,10-Methylenetetrahydrofolate + NADH + H+ (R07168, EC 1.5.1.54). Catalysed by methylenetetrahydrofolate reductase (NADH): metF (PX52LOC_08248).
- 3-Phospho-D-glycerate => 3-Phosphonooxypyruvate. 3-Phospho-D-glycerate + NAD+ <=> 3-Phosphonooxypyruvate + NADH + H+ (R01513, EC 1.1.1.95). Catalysed by D-3-phosphoglycerate dehydrogenase / 2-oxoglutarate reductase: PX52LOC_02787, PX52LOC_06022.
- D-Ribose 5-phosphate <=> 5-Phospho-alpha-D-ribose 1-diphosphate. ATP + D-Ribose 5-phosphate <=> AMP + 5-Phospho-alpha-D-ribose 1-diphosphate (R01049, EC 2.7.6.1). Catalysed by ribose-phosphate pyrophosphokinase: PX52LOC_03466.
- 2-Oxoglutarate <=> L-Glutamate. L-Glutamate + NADP+ + H2O <=> 2-Oxoglutarate + Ammonia + NADPH + H+ (R00248, EC 1.4.1.3). Catalysed by glutamate dehydrogenase (NAD(P)+): PX52LOC_02633.
- (Z)-But-2-ene-1,2,3-tricarboxylate <=> (2S,3R)-3-Hydroxybutane-1,2,3-tricarboxylate. (2S,3R)-3-Hydroxybutane-1,2,3-tricarboxylate <=> (Z)-But-2-ene-1,2,3-tricarboxylate + H2O (R04425, EC 4.2.1.99). Catalysed by aconitate hydratase A / 2-methylisocitrate dehydratase: acnA.
- Pyruvate => Acetyl-CoA. Pyruvate + CoA + NAD+ <=> Acetyl-CoA + CO2 + NADH + H+ (R00209, EC 1.2.1.104). Catalysed by pyruvate dehydrogenase E1 component: aceE (PX52LOC_06164); dihydrolipoyl dehydrogenase: lpdA_1, lpdA_2; pyruvate dehydrogenase E2 component (dihydrolipoyllysine-residue acetyltransferase): PX52LOC_06165.
- 2-Oxoglutarate => Succinyl-CoA. 2-Oxoglutarate + CoA + NAD+ <=> Succinyl-CoA + CO2 + NADH + H+ (R08549, EC 1.2.1.105). Catalysed by 2-oxoglutarate dehydrogenase E1 component: PX52LOC_06034; dihydrolipoyl dehydrogenase: lpdA_1, lpdA_2; 2-oxoglutarate dehydrogenase E2 component (dihydrolipoamide succinyltransferase): PX52LOC_06033.
- alpha-D-Glucose 6-phosphate <=> beta-D-Fructose 6-phosphate (R02740, EC 5.3.1.9). Catalysed by glucose-6-phosphate isomerase: PX52LOC_00820, PX52LOC_08201.
- L-Serine => Ammonia + Pyruvate. L-Serine <=> Pyruvate + Ammonia (R00220, EC 4.3.1.17, 4.3.1.19). Catalysed by L-serine dehydratase: PX52LOC_03429; threonine dehydratase: ilvA (PX52LOC_02865).
- Formylmethanofuran => Formate. Formylmethanofuran + H2O <=> Formate + Methanofuran (R08060, EC 1.2.7.12). Catalysed by formylmethanofuran dehydrogenase subunit A: PX52LOC_07050; formylmethanofuran dehydrogenase subunit B: PX52LOC_07049; formylmethanofuran dehydrogenase subunit C: PX52LOC_05026.
- D-Gluconic acid => 6-Phospho-D-gluconate. ATP + D-Gluconic acid <=> ADP + 6-Phospho-D-gluconate (R01737, EC 2.7.1.12). Catalysed by gluconokinase: PX52LOC_07383.
- Formaldehyde => 5,10-Methylenetetrahydromethanopterin. 5,6,7,8-Tetrahydromethanopterin + Formaldehyde <=> 5,10-Methylenetetrahydromethanopterin + H2O (R08058, EC 4.2.1.147). Catalysed by 5,6,7,8-tetrahydromethanopterin hydro-lyase: PX52LOC_00083, fae (PX52LOC_07250).
- Links beta-D-Glucose and D-Glucono-1,5-lactone. beta-D-Glucose + NAD+ <=> D-Glucono-1,5-lactone + NADH + H+ (R01520, EC 1.1.1.47). Catalysed by glucose 1-dehydrogenase: PX52LOC_01950, PX52LOC_06863.
- D-Glucono-1,5-lactone => D-Gluconic acid. D-Glucono-1,5-lactone + H2O <=> D-Gluconic acid (R01519, EC 3.1.1.17). Catalysed by gluconolactonase: PX52LOC_00345, PX52LOC_02614, PX52LOC_02724, PX52LOC_04333.
- Links beta-D-Glucose and D-Glucono-1,5-lactone. beta-D-Glucose + NADP+ <=> D-Glucono-1,5-lactone + NADPH + H+ (R01521, EC 1.1.1.47). Catalysed by glucose 1-dehydrogenase: PX52LOC_01950, PX52LOC_06863.

[Modules complete in this genome]
- Cysteine biosynthesis, serine => cysteine (M00021)
- Citrate cycle, first carbon oxidation, oxaloacetate => 2-oxoglutarate (M00010)
- Citrate cycle, second carbon oxidation, 2-oxoglutarate => oxaloacetate (M00011)
- Glycolysis, core module involving three-carbon compounds (M00002)
- Pentose phosphate pathway (Pentose phosphate cycle) (M00004)
- PRPP biosynthesis, ribose-5P => PRPP (M00005)
- Pentose phosphate pathway, oxidative phase, glucose-6P => ribulose-5P (M00006)
- Pentose phosphate pathway, non-oxidative phase, fructose-6P => ribose-5P (M00007)
- Citrate cycle (TCA cycle, Krebs cycle) (M00009)
- Glycine cleavage system (M00621)
- CAM (Crassulacean acid metabolism), dark (M00168)
- Pyruvate oxidation, pyruvate => acetyl-CoA (M00307)
